1319.3 (emmamglass/Bacterial_Pathogens_GENRE_Database): Drug metabolism - cytochrome P450
Organism: Streptococcus sp. 'group B'
4 reactions and 5 genes.
The model file names no subsystems; reactions are grouped by the subsystem or pathway that their identifiers have in BiGG, VMH, KEGG or MetaCyc, so a group may be only a fragment of its pathway.
The model names genes by KEGG entries, such as skh:STH12_03033. These are probably homologs, not this organism's own genes.

- Aldophosphamide + GSH <=> 4-Glutathionyl cyclophosphamide + H2O in the cytosol. 4-Glutathionyl Cyclophosphamide Hydrolase (EC 2.5.1.18), encoded by skh:STH12_03033 or sas:SAS0873.
- 2-Phenyl-1,3-propanediol monocarbamate + NAD <=> 3-Carbamoyl-2-phenylpropionaldehyde + NADH + H+ in the cytosol. 2-phenyl-1,3-propanediol monocarbamate:NAD+ oxidoreductase (EC 1.1.1.1), encoded by sag:SAG0428 or sag:SAG0054 or std:SPPN_10495.
- 4-Hydroxy-5-phenyltetrahydro-1,3-oxazin-2-one + NAD => 5-Phenyl-1,3-oxazinane-2,4-dione + NADH + H+ in the cytosol. 4-hydroxy-5-phenyltetrahydro-1,3-oxazin-2-one:NAD+ oxidoreductase (EC 1.1.1.1), encoded by sag:SAG0428 or sag:SAG0054 or std:SPPN_10495.
- NADH + H+ + Aldophosphamide <=> Alcophosphamide + NAD in the cytosol. alcophosphamide:NAD+ oxidoreductase (EC 1.1.1.1), encoded by sag:SAG0428 or sag:SAG0054 or std:SPPN_10495.